A KEGG organism pathway
Organism: Pseudomonas fluorescens Pf0-1 (Prokaryotes > Bacteria > other Gammaproteobacteria > Pseudomonas)
Genes are placed on KEGG's reference pathway by orthology. The organism may not use every step.

[Reaction sequence 1]
Step 1: UDP-glucose => UDP-glucuronate. UDP-glucose + H2O + 2 NAD+ <=> UDP-glucuronate + 2 NADH + 2 H+ (R00286, EC 1.1.1.22). Catalysed by UDPglucose 6-dehydrogenase: Pfl01_2817, Pfl01_2848, udg (Pfl01_4070), ugd (Pfl01_2024).
Step 2: UDP-glucuronate <=> UDP-D-galacturonate (R01385, EC 5.1.3.6). Catalysed by UDP-glucuronate 4-epimerase: wcfX (Pfl01_4071).

[Further reactions]
* L-Gulonate <=> L-Gulono-1,4-lactone. L-Gulono-1,4-lactone + H2O <=> L-Gulonate (R02933, EC 3.1.1.17). Catalysed by gluconolactonase: Pfl01_2803.
* L-Galactose => L-Galactono-1,4-lactone. L-Galactose + NAD+ <=> L-Galactono-1,4-lactone + NADH + H+ (R07675, EC 1.1.1.122). Catalysed by D-threo-aldose 1-dehydrogenase: Pfl01_3523.
* D-Glucuronolactone <=> D-Glucarate. D-Glucuronolactone + NAD+ + 2 H2O <=> D-Glucarate + NADH + H+ (R02957, EC 1.2.1.3). Catalysed by aldehyde dehydrogenase (NAD+): Pfl01_2261.
* D-Glucarate <=> 5-Dehydro-4-deoxy-D-glucarate. D-Glucarate <=> 5-Dehydro-4-deoxy-D-glucarate + H2O (R02752, EC 4.2.1.40). Catalysed by glucarate dehydratase: gudD (Pfl01_3721), Pfl01_3283.
* 5-Dehydro-4-deoxy-D-glucarate <=> 2,5-Dioxopentanoate. 5-Dehydro-4-deoxy-D-glucarate <=> 2,5-Dioxopentanoate + H2O + CO2 (R02279, EC 4.2.1.41). Catalysed by 5-dehydro-4-deoxyglucarate dehydratase: Pfl01_0827.
* 2,5-Dioxopentanoate <=> 2-Oxoglutarate. 2,5-Dioxopentanoate + NADP+ + H2O <=> 2-Oxoglutarate + NADPH + H+ (R00264, EC 1.2.1.26, 1.2.1.3). Catalysed by aldehyde dehydrogenase (NAD+): Pfl01_2261; 2,5-dioxopentanoate dehydrogenase: Pfl01_2306, Pfl01_3273, Pfl01_3224.
* D-Glucarate <=> 2-Dehydro-3-deoxy-D-glucarate. D-Glucarate <=> 2-Dehydro-3-deoxy-D-glucarate + H2O (R08056, EC 4.2.1.40). Catalysed by glucarate dehydratase: gudD, Pfl01_3283.
* D-Galacturonate => D-Galactaro-1,5-lactone. D-Galacturonate + NAD+ <=> D-Galactaro-1,5-lactone + NADH + H+ (R10841, EC 1.1.1.203). Catalysed by uronate dehydrogenase: Pfl01_3452.
* L-Arabinonate <=> 2-Dehydro-3-deoxy-L-arabinonate. L-Arabinonate <=> 2-Dehydro-3-deoxy-L-arabinonate + H2O (R02522, EC 4.2.1.25). Catalysed by L-arabonate dehydrase: Pfl01_3227.
* D-Galactarate <=> 5-Dehydro-4-deoxy-D-glucarate. D-Galactarate <=> 5-Dehydro-4-deoxy-D-glucarate + H2O (R05608, EC 4.2.1.42). Catalysed by galactarate dehydratase: Pfl01_0830.

This pathway is Ascorbate and aldarate metabolism - Pseudomonas fluorescens Pf0-1.
KEGG pathway pfo00053
Class: Metabolism > Carbohydrate metabolism

[Modules complete in this genome]
* UDP-GlcA/GalA biosynthesis, UDP-Glc => UDP-GlcA => UDP-GalA (M00999)
